AGORA2 Alistipes nov ERR2221392: Fatty acid synthesis
Organism: Alistipes nov ERR2221392
92 reactions and 9 genes.

1. enoyl-[acyl-carrier-protein] reductase (NADH) (n-C10:0) (EAR100x), EC 1.3.1.9
   H+ + NADH + trans-Dec-2-enoyl-[acyl-carrier protein] -> Decanoyl-ACP (n-C10:0ACP) + NAD+  (cytosol)
   Genes: ERR2221392.contigs.RAST.CDS.1324
   MetaNetX MNXR68768

2. 3-oxoacyl-[acyl-carrier-protein] synthase (n-C12:0) (3OAS120), EC 2.3.1.41
   Decanoyl-ACP (n-C10:0ACP) + H+ + Malonyl-[acyl-carrier protein] -> 3-Oxododecanoyl-[acyl-carrier protein] + acyl carrier protein + CO2  (cytosol)
   Genes: (ERR2221392.contigs.RAST.CDS.1994 or ERR2221392.contigs.RAST.CDS.2333) and ERR2221392.contigs.RAST.CDS.1282
   MetaNetX MNXR81381

3. 3-oxoacyl-[acyl-carrier-protein] reductase (n-C12:0) (3OAR120), EC 1.1.1.100
   3-Oxododecanoyl-[acyl-carrier protein] + H+ + NADPH <-> (R)-3-Hydroxydodecanoyl-[acyl-carrier protein] + NADP+  (cytosol)
   Genes: ERR2221392.contigs.RAST.CDS.1993 or ERR2221392.contigs.RAST.CDS.2084
   MetaNetX MNXR68184

4. Fatty-acyl-ACP synthase (n-C14:0ACP), reversed (FAS140ACPrev)
   acyl carrier protein + CO2 + H2O + Myristoyl-ACP (n-C14:0ACP) + 2 NADP+ -> Dodecanoyl-ACP (n-C12:0ACP) + 3 H+ + Malonyl-[acyl-carrier protein] + 2 NADPH  (cytosol)
   MetaNetX MNXR55397

5. 3-oxoacyl-[acyl-carrier-protein] synthase (n-C14:0) (3OAS140), EC 2.3.1.41
   Dodecanoyl-ACP (n-C12:0ACP) + H+ + Malonyl-[acyl-carrier protein] -> 3-Oxotetradecanoyl-[acyl-carrier protein] + acyl carrier protein + CO2  (cytosol)
   Genes: (ERR2221392.contigs.RAST.CDS.2333 or ERR2221392.contigs.RAST.CDS.1994) and ERR2221392.contigs.RAST.CDS.1282
   MetaNetX MNXR81382

6. 3-oxoacyl-[acyl-carrier-protein] reductase (n-C14:0) (3OAR140), EC 1.1.1.100
   3-Oxotetradecanoyl-[acyl-carrier protein] + H+ + NADPH <-> (R)-3-Hydroxytetradecanoyl-[acyl-carrier protein] + NADP+  (cytosol)
   Genes: ERR2221392.contigs.RAST.CDS.1993 or ERR2221392.contigs.RAST.CDS.2084
   MetaNetX MNXR68185

7. 3-oxoacyl-[acyl-carrier-protein] synthase (n-C10:0) (3OAS100), EC 2.3.1.41
   H+ + Malonyl-[acyl-carrier protein] + Octanoyl-ACP (n-C8:0ACP) -> 3-Oxodecanoyl-[acyl-carrier protein] + acyl carrier protein + CO2  (cytosol)
   Genes: (ERR2221392.contigs.RAST.CDS.2333 or ERR2221392.contigs.RAST.CDS.1994) and ERR2221392.contigs.RAST.CDS.1282
   MetaNetX MNXR81380

8. 3-oxoacyl-[acyl-carrier-protein] reductase (n-C10:0) (3OAR100), EC 1.1.1.100
   3-Oxodecanoyl-[acyl-carrier protein] + H+ + NADPH <-> (R)-3-Hydroxydecanoyl-[acyl-carrier protein] + NADP+  (cytosol)
   Genes: ERR2221392.contigs.RAST.CDS.1993 or ERR2221392.contigs.RAST.CDS.2084
   MetaNetX MNXR68183

9. 10-methyl-undecanoyl-ACPmalonyl-[acyl-carrier-protein] C-acyltransferase (decarboxylating) (3OAS10M11), EC 2.3.1.41
   10-methyl-undecanoyl-ACP + H+ + Malonyl-[acyl-carrier protein] -> 12-methyl-3-oxo-tridecanoyl-ACP + acyl carrier protein + CO2  (cytosol)
   Genes: (ERR2221392.contigs.RAST.CDS.2333 or ERR2221392.contigs.RAST.CDS.1994) and ERR2221392.contigs.RAST.CDS.1282
   MetaNetX MNXR47572

10. 12-methyl-3-oxo-tridecanoyl-ACPNADP+ oxidoreductase (3OAR12M13), EC 1.1.1.100
   12-methyl-3-oxo-tridecanoyl-ACP + H+ + NADPH <-> 12-methyl-3-hydroxy-tridecanoyl-ACP + NADP+  (cytosol)
   Genes: ERR2221392.contigs.RAST.CDS.2084 or ERR2221392.contigs.RAST.CDS.1993
   MetaNetX MNXR27700

11. 10-methyl-dodecanoyl-ACPmalonyl-[acyl-carrier-protein] C-acyltransferase (decarboxylating) (3OAS10M12), EC 2.3.1.41
   10-methyl-dodecanoyl-ACP + H+ + Malonyl-[acyl-carrier protein] -> 12-methyl-3-oxo-tetra-decanoyl-ACP + acyl carrier protein + CO2  (cytosol)
   Genes: (ERR2221392.contigs.RAST.CDS.2333 or ERR2221392.contigs.RAST.CDS.1994) and ERR2221392.contigs.RAST.CDS.1282
   MetaNetX MNXR47558

12. 12-methyl-3-oxo-tetra-decanoyl-ACPNADP+ oxidoreductase (3OAR12M14), EC 1.1.1.100
   12-methyl-3-oxo-tetra-decanoyl-ACP + H+ + NADPH <-> 12-methyl-3-hydroxy-tetra-decanoyl-ACP + NADP+  (cytosol)
   Genes: ERR2221392.contigs.RAST.CDS.1993 or ERR2221392.contigs.RAST.CDS.2084
   MetaNetX MNXR27650

13. 11-methyl-dodecanoyl-ACPmalonyl-[acyl-carrier-protein] C-acyltransferase (decarboxylating) (3OAS11M12), EC 2.3.1.41
   11-methyl-dodecanoyl-ACP + H+ + Malonyl-[acyl-carrier protein] -> 13-methyl-3-oxo-tetra-decanoyl-ACP + acyl carrier protein + CO2  (cytosol)
   Genes: ERR2221392.contigs.RAST.CDS.1282 and (ERR2221392.contigs.RAST.CDS.1994 or ERR2221392.contigs.RAST.CDS.2333)
   MetaNetX MNXR47565

14. 13-methyl-3-oxo-tetra-decanoyl-ACPNADP+ oxidoreductase (3OAR13M14), EC 1.1.1.100
   13-methyl-3-oxo-tetra-decanoyl-ACP + H+ + NADPH <-> 13-methyl-3-hydroxy-tetra-decanoyl-ACP + NADP+  (cytosol)
   Genes: ERR2221392.contigs.RAST.CDS.1993 or ERR2221392.contigs.RAST.CDS.2084
   MetaNetX MNXR27675

15. 12-methyl-tridecanoyl-ACPmalonyl-[acyl-carrier-protein] C-acyltransferase (decarboxylating) (3OAS12M13), EC 2.3.1.41
   12-methyl-tridecanoyl-ACP + H+ + Malonyl-[acyl-carrier protein] -> 14-methyl-3-oxo-pentadecanoyl-ACP + acyl carrier protein + CO2  (cytosol)
   Genes: (ERR2221392.contigs.RAST.CDS.2333 or ERR2221392.contigs.RAST.CDS.1994) and ERR2221392.contigs.RAST.CDS.1282
   MetaNetX MNXR47573

16. 14-methyl-3-oxo-pentadecanoyl-ACPNADP+ oxidoreductase (3OAR14M15), EC 1.1.1.100
   14-methyl-3-oxo-pentadecanoyl-ACP + H+ + NADPH <-> 14-methyl-3-hydroxy-pentadecanoyl-ACP + NADP+  (cytosol)
   Genes: ERR2221392.contigs.RAST.CDS.1993 or ERR2221392.contigs.RAST.CDS.2084
   MetaNetX MNXR27704

17. 12-methyl-tetra-decanoyl-ACPmalonyl-[acyl-carrier-protein] C-acyltransferase (decarboxylating) (3OAS12M14), EC 2.3.1.41
   12-methyl-tetra-decanoyl-ACP + H+ + Malonyl-[acyl-carrier protein] -> 14-methyl-3-oxo-hexa-decanoyl-ACP + acyl carrier protein + CO2  (cytosol)
   Genes: ERR2221392.contigs.RAST.CDS.1282 and (ERR2221392.contigs.RAST.CDS.2333 or ERR2221392.contigs.RAST.CDS.1994)
   MetaNetX MNXR47559

18. 14-methyl-3-oxo-hexa-decanoyl-ACPNADP+ oxidoreductase (3OAR14M16), EC 1.1.1.100
   14-methyl-3-oxo-hexa-decanoyl-ACP + H+ + NADPH <-> 14-methyl-3-hydroxy-hexa-decanoyl-ACP + NADP+  (cytosol)
   Genes: ERR2221392.contigs.RAST.CDS.1993 or ERR2221392.contigs.RAST.CDS.2084
   MetaNetX MNXR27654

19. 13-methyl-tetra-decanoyl-ACPmalonyl-[acyl-carrier-protein] C-acyltransferase (decarboxylating) (3OAS13M14), EC 2.3.1.41
   13-methyl-tetra-decanoyl-ACP + H+ + Malonyl-[acyl-carrier protein] -> 15-methyl-3-oxo-hexa-decanoyl-ACP + acyl carrier protein + CO2  (cytosol)
   Genes: (ERR2221392.contigs.RAST.CDS.2333 or ERR2221392.contigs.RAST.CDS.1994) and ERR2221392.contigs.RAST.CDS.1282
   MetaNetX MNXR47566

20. 15-methyl-3-oxo-hexa-decanoyl-ACPNADP+ oxidoreductase (3OAR15M16), EC 1.1.1.100
   15-methyl-3-oxo-hexa-decanoyl-ACP + H+ + NADPH <-> 15-methyl-3-hydroxy-hexa-decanoyl-ACP + NADP+  (cytosol)
   Genes: ERR2221392.contigs.RAST.CDS.1993 or ERR2221392.contigs.RAST.CDS.2084
   MetaNetX MNXR27679

21. 3-oxoacyl-[acyl-carrier-protein] synthase (n-C16:0) (3OAS160), EC 2.3.1.41
   H+ + Malonyl-[acyl-carrier protein] + Myristoyl-ACP (n-C14:0ACP) -> 3-Oxohexadecanoyl-[acyl-carrier protein] + acyl carrier protein + CO2  (cytosol)
   Genes: (ERR2221392.contigs.RAST.CDS.2333 or ERR2221392.contigs.RAST.CDS.1994) and ERR2221392.contigs.RAST.CDS.1282
   MetaNetX MNXR81383

22. 3-oxoacyl-[acyl-carrier-protein] reductase (n-C16:0) (3OAR160), EC 1.1.1.100
   3-Oxohexadecanoyl-[acyl-carrier protein] + H+ + NADPH <-> R-3-hydroxypalmitoyl-[acyl-carrier protein] + NADP+  (cytosol)
   Genes: ERR2221392.contigs.RAST.CDS.2084 or ERR2221392.contigs.RAST.CDS.1993
   MetaNetX MNXR68186

23. 3-oxoacyl-[acyl-carrier-protein] synthase (n-C18:0) (3OAS180), EC 2.3.1.41
   H+ + Malonyl-[acyl-carrier protein] + Palmitoyl-ACP (n-C16:0ACP) -> 3-Oxooctadecanoyl-[acyl-carrier protein] + acyl carrier protein + CO2  (cytosol)
   Genes: (ERR2221392.contigs.RAST.CDS.2333 or ERR2221392.contigs.RAST.CDS.1994) and ERR2221392.contigs.RAST.CDS.1282
   MetaNetX MNXR79893

24. 3-oxoacyl-[acyl-carrier-protein] reductase (n-C18:0) (3OAR180), EC 1.1.1.100
   3-Oxooctadecanoyl-[acyl-carrier protein] + H+ + NADPH <-> (R)-3-Hydroxyoctadecanoyl-[acyl-carrier protein] + NADP+  (cytosol)
   Genes: ERR2221392.contigs.RAST.CDS.1993 or ERR2221392.contigs.RAST.CDS.2084
   MetaNetX MNXR27735

25. 2-methylpropionyl-ACPmalonyl-[acyl-carrier-protein] C-acyltransferase (decarboxylating) (3OAS2M3), EC 2.3.1.41
   2-methylpropionyl-ACP,isobutyryl-ACP + H+ + Malonyl-[acyl-carrier protein] -> 4-methyl-3-oxo-pentanoyl-ACP + acyl carrier protein + CO2  (cytosol)
   Genes: (ERR2221392.contigs.RAST.CDS.2333 or ERR2221392.contigs.RAST.CDS.1994) and ERR2221392.contigs.RAST.CDS.1282
   MetaNetX MNXR47568

26. 4-methyl-3-oxo-pentanoyl-ACPNADP+ oxidoreductase (3OAR4M5), EC 1.1.1.100
   4-methyl-3-oxo-pentanoyl-ACP + H+ + NADPH <-> 4-methyl-3-hydroxy-pentanoyl-ACP + NADP+  (cytosol)
   Genes: ERR2221392.contigs.RAST.CDS.1993 or ERR2221392.contigs.RAST.CDS.2084
   MetaNetX MNXR27684

27. 3-methylbutanoyl-ACPmalonyl-[acyl-carrier-protein] C-acyltransferase (decarboxylating) (3OAS3M4), EC 2.3.1.41
   3-methylbutanoyl-ACP,isovaleryl-ACP + H+ + Malonyl-[acyl-carrier protein] -> 5-methyl-3-oxo-hexanoyl-ACP + acyl carrier protein + CO2  (cytosol)
   Genes: ERR2221392.contigs.RAST.CDS.1282 and (ERR2221392.contigs.RAST.CDS.2333 or ERR2221392.contigs.RAST.CDS.1994)
   MetaNetX MNXR47561

28. 5-methyl-3-oxo-hexanoyl-ACPNADP+ oxidoreductase (3OAR5M6), EC 1.1.1.100
   5-methyl-3-oxo-hexanoyl-ACP + H+ + NADPH <-> 5-methyl-3-hydroxy-hexanoyl-ACP + NADP+  (cytosol)
   Genes: ERR2221392.contigs.RAST.CDS.1993 or ERR2221392.contigs.RAST.CDS.2084
   MetaNetX MNXR27659

29. 4-methyl-3-oxo-hexanoyl-ACPmalonyl-[acyl-carrier-protein] C-acyltransferase (decarboxylating) (3OAS4M3O6), EC 2.3.1.41
   2-methylbutanoyl-ACP,2-methylbutyryl-ACP + H+ + Malonyl-[acyl-carrier protein] -> 4-methyl-3-oxo-hexanoyl-ACP + acyl carrier protein + CO2  (cytosol)
   Genes: ERR2221392.contigs.RAST.CDS.1282 and (ERR2221392.contigs.RAST.CDS.1994 or ERR2221392.contigs.RAST.CDS.2333)
   MetaNetX MNXR47554

30. 4-methyl-3-oxo-hexanoyl-ACPNADP+ oxidoreductase (3OAR4M6), EC 1.1.1.100
   4-methyl-3-oxo-hexanoyl-ACP + H+ + NADPH <-> 4-methyl-3-hydroxy-hexanoyl-ACP + NADP+  (cytosol)
   Genes: ERR2221392.contigs.RAST.CDS.2084 or ERR2221392.contigs.RAST.CDS.1993
   MetaNetX MNXR27634

31. 4-methyl-pentanoyl-ACPmalonyl-[acyl-carrier-protein] C-acyltransferase (decarboxylating) (3OAS4M5), EC 2.3.1.41
   4-methyl-pentanoyl-ACP + H+ + Malonyl-[acyl-carrier protein] -> 6-methyl-3-oxo-heptanoyl-ACP + acyl carrier protein + CO2  (cytosol)
   Genes: (ERR2221392.contigs.RAST.CDS.2333 or ERR2221392.contigs.RAST.CDS.1994) and ERR2221392.contigs.RAST.CDS.1282
   MetaNetX MNXR47569

32. 6-methyl-3-oxo-heptanoyl-ACPNADP+ oxidoreductase (3OAR6M7), EC 1.1.1.100
   6-methyl-3-oxo-heptanoyl-ACP + H+ + NADPH <-> 6-methyl-3-hydroxy-heptanoyl-ACP + NADP+  (cytosol)
   Genes: ERR2221392.contigs.RAST.CDS.2084 or ERR2221392.contigs.RAST.CDS.1993
   MetaNetX MNXR27688

33. 4-methyl-hexanoyl-ACPmalonyl-[acyl-carrier-protein] C-acyltransferase (decarboxylating) (3OAS4M6), EC 2.3.1.41
   4-methyl-hexanoyl-ACP + H+ + Malonyl-[acyl-carrier protein] -> 6-methyl-3-oxo-octanoyl-ACP + acyl carrier protein + CO2  (cytosol)
   Genes: ERR2221392.contigs.RAST.CDS.1282 and (ERR2221392.contigs.RAST.CDS.1994 or ERR2221392.contigs.RAST.CDS.2333)
   MetaNetX MNXR47555

34. 6-methyl-3-oxo-octanoyl-ACPNADP+ oxidoreductase (3OAR6M8), EC 1.1.1.100
   6-methyl-3-oxo-octanoyl-ACP + H+ + NADPH <-> 6-methyl-3-hydroxy-octanoyl-ACP + NADP+  (cytosol)
   Genes: ERR2221392.contigs.RAST.CDS.2084 or ERR2221392.contigs.RAST.CDS.1993
   MetaNetX MNXR27638

35. 5-methyl-hexanoyl-ACPmalonyl-[acyl-carrier-protein] C-acyltransferase (decarboxylating) (3OAS5M6), EC 2.3.1.41
   5-methyl-hexanoyl-ACP + H+ + Malonyl-[acyl-carrier protein] -> 7-methyl-3-oxo-octanoyl-ACP + acyl carrier protein + CO2  (cytosol)
   Genes: ERR2221392.contigs.RAST.CDS.1282 and (ERR2221392.contigs.RAST.CDS.2333 or ERR2221392.contigs.RAST.CDS.1994)
   MetaNetX MNXR47562

36. 7-methyl-3-oxo-octanoyl-ACPNADP+ oxidoreductase (3OAR7M8), EC 1.1.1.100
   7-methyl-3-oxo-octanoyl-ACP + H+ + NADPH <-> 7-methyl-3-hydroxy-octanoyl-ACP + NADP+  (cytosol)
   Genes: ERR2221392.contigs.RAST.CDS.2084 or ERR2221392.contigs.RAST.CDS.1993
   MetaNetX MNXR27663

37. 3-oxoacyl-[acyl-carrier-protein] synthase (n-C6:0) (3OAS60), EC 2.3.1.41
   Butyryl-ACP (n-C4:0ACP) + H+ + Malonyl-[acyl-carrier protein] -> 3-Oxohexanoyl-[acyl-carrier protein] + acyl carrier protein + CO2  (cytosol)
   Genes: ERR2221392.contigs.RAST.CDS.1282 and (ERR2221392.contigs.RAST.CDS.2333 or ERR2221392.contigs.RAST.CDS.1994)
   MetaNetX MNXR81385

38. 3-oxoacyl-[acyl-carrier-protein] reductase (n-C6:0) (3OAR60), EC 1.1.1.100
   3-Oxohexanoyl-[acyl-carrier protein] + H+ + NADPH <-> (R)-3-Hydroxyhexanoyl-[acyl-carrier protein] + NADP+  (cytosol)
   Genes: ERR2221392.contigs.RAST.CDS.1993 or ERR2221392.contigs.RAST.CDS.2084
   MetaNetX MNXR68190

39. 6-methyl-heptanoyl-ACPmalonyl-[acyl-carrier-protein] C-acyltransferase (decarboxylating) (3OAS6M7), EC 2.3.1.41
   6-methyl-heptanoyl-ACP + H+ + Malonyl-[acyl-carrier protein] -> 8-methyl-3-oxo-nonanoyl-ACP + acyl carrier protein + CO2  (cytosol)
   Genes: (ERR2221392.contigs.RAST.CDS.2333 or ERR2221392.contigs.RAST.CDS.1994) and ERR2221392.contigs.RAST.CDS.1282
   MetaNetX MNXR47570

40. 8-methyl-3-oxo-nonanoyl-ACPNADP+ oxidoreductase (3OAR8M9), EC 1.1.1.100
   8-methyl-3-oxo-nonanoyl-ACP + H+ + NADPH <-> 8-methyl-3-hydroxy-nonanoyl-ACP + NADP+  (cytosol)
   Genes: ERR2221392.contigs.RAST.CDS.1993 or ERR2221392.contigs.RAST.CDS.2084
   MetaNetX MNXR27692

41. 6-methyl-octanoyl-ACPmalonyl-[acyl-carrier-protein] C-acyltransferase (decarboxylating) (3OAS6M8), EC 2.3.1.41
   6-methyl-octanoyl-ACP + H+ + Malonyl-[acyl-carrier protein] -> 8-methyl-3-oxo-decanoyl-ACP + acyl carrier protein + CO2  (cytosol)
   Genes: ERR2221392.contigs.RAST.CDS.1282 and (ERR2221392.contigs.RAST.CDS.1994 or ERR2221392.contigs.RAST.CDS.2333)
   MetaNetX MNXR47556

42. 8-methyl-3-oxo-decanoyl-ACPNADP+ oxidoreductase (3OAR8M10), EC 1.1.1.100
   8-methyl-3-oxo-decanoyl-ACP + H+ + NADPH <-> 8-methyl-3-hydroxy-decanoyl-ACP + NADP+  (cytosol)
   Genes: ERR2221392.contigs.RAST.CDS.2084 or ERR2221392.contigs.RAST.CDS.1993
   MetaNetX MNXR27642

43. 7-methyl-octanoyl-ACPmalonyl-[acyl-carrier-protein] C-acyltransferase (decarboxylating) (3OAS7M8), EC 2.3.1.41
   7-methyl-octanoyl-ACP + H+ + Malonyl-[acyl-carrier protein] -> 9-methyl-3-oxo-decanoyl-ACP + acyl carrier protein + CO2  (cytosol)
   Genes: ERR2221392.contigs.RAST.CDS.1282 and (ERR2221392.contigs.RAST.CDS.1994 or ERR2221392.contigs.RAST.CDS.2333)
   MetaNetX MNXR47563

44. 9-methyl-3-oxo-decanoyl-ACPNADP+ oxidoreductase (3OAR9M10), EC 1.1.1.100
   9-methyl-3-oxo-decanoyl-ACP + H+ + NADPH <-> 9-methyl-3-hydroxy-decanoyl-ACP + NADP+  (cytosol)
   Genes: ERR2221392.contigs.RAST.CDS.2084 or ERR2221392.contigs.RAST.CDS.1993
   MetaNetX MNXR27667

45. 3-oxoacyl-[acyl-carrier-protein] synthase (n-C8:0) (3OAS80), EC 2.3.1.41
   H+ + Hexanoyl-ACP (n-C6:0ACP) + Malonyl-[acyl-carrier protein] -> 3-Oxooctanoyl-[acyl-carrier protein] + acyl carrier protein + CO2  (cytosol)
   Genes: (ERR2221392.contigs.RAST.CDS.1994 or ERR2221392.contigs.RAST.CDS.2333) and ERR2221392.contigs.RAST.CDS.1282
   MetaNetX MNXR81386

46. 3-oxoacyl-[acyl-carrier-protein] reductase (n-C8:0) (3OAR80), EC 1.1.1.100
   3-Oxooctanoyl-[acyl-carrier protein] + H+ + NADPH <-> (R)-3-Hydroxyoctanoyl-[acyl-carrier protein] + NADP+  (cytosol)
   Genes: ERR2221392.contigs.RAST.CDS.1993 or ERR2221392.contigs.RAST.CDS.2084
   MetaNetX MNXR68191

47. 8-methyl-decanoyl-ACPmalonyl-[acyl-carrier-protein] C-acyltransferase (decarboxylating) (3OAS8M10), EC 2.3.1.41
   8-methyl-decanoyl-ACP + H+ + Malonyl-[acyl-carrier protein] -> 10-methyl-3-oxo-dodecanoyl-ACP + acyl carrier protein + CO2  (cytosol)
   Genes: ERR2221392.contigs.RAST.CDS.1282 and (ERR2221392.contigs.RAST.CDS.1994 or ERR2221392.contigs.RAST.CDS.2333)
   MetaNetX MNXR47557

48. 10-methyl-3-oxo-dodecanoyl-ACPNADP+ oxidoreductase (3OAR10M12), EC 1.1.1.100
   10-methyl-3-oxo-dodecanoyl-ACP + H+ + NADPH <-> 10-methyl-3-hydroxy-dodecanoyl-ACP + NADP+  (cytosol)
   Genes: ERR2221392.contigs.RAST.CDS.1993 or ERR2221392.contigs.RAST.CDS.2084
   MetaNetX MNXR27646

49. 8-methyl-nonanoyl-ACPmalonyl-[acyl-carrier-protein] C-acyltransferase (decarboxylating) (3OAS8M9), EC 2.3.1.41
   8-methyl-nonanoyl-ACP + H+ + Malonyl-[acyl-carrier protein] -> 10-methyl-3-oxo-undecanoyl-ACP + acyl carrier protein + CO2  (cytosol)
   Genes: (ERR2221392.contigs.RAST.CDS.1994 or ERR2221392.contigs.RAST.CDS.2333) and ERR2221392.contigs.RAST.CDS.1282
   MetaNetX MNXR47571

50. 10-methyl-3-oxo-undecanoyl-ACPNADP+ oxidoreductase (3OAR10M11), EC 1.1.1.100
   10-methyl-3-oxo-undecanoyl-ACP + H+ + NADPH <-> 10-methyl-3-hydroxy-undecanoyl-ACP + NADP+  (cytosol)
   Genes: ERR2221392.contigs.RAST.CDS.1993 or ERR2221392.contigs.RAST.CDS.2084
   MetaNetX MNXR27696

51. 9-methyl-decanoyl-ACPmalonyl-[acyl-carrier-protein] C-acyltransferase (decarboxylating) (3OAS9M10), EC 2.3.1.41
   9-methyl-decanoyl-ACP + H+ + Malonyl-[acyl-carrier protein] -> 11-methyl-3-oxo-dodecanoyl-ACP + acyl carrier protein + CO2  (cytosol)
   Genes: ERR2221392.contigs.RAST.CDS.1282 and (ERR2221392.contigs.RAST.CDS.2333 or ERR2221392.contigs.RAST.CDS.1994)
   MetaNetX MNXR47564

52. 11-methyl-3-oxo-dodecanoyl-ACPNADP+ oxidoreductase (3OAR11M12), EC 1.1.1.100
   11-methyl-3-oxo-dodecanoyl-ACP + H+ + NADPH <-> 11-methyl-3-hydroxy-dodecanoyl-ACP + NADP+  (cytosol)
   Genes: ERR2221392.contigs.RAST.CDS.2084 or ERR2221392.contigs.RAST.CDS.1993
   MetaNetX MNXR27671

53. beta-ketoacyl-ACP synthase (KAS14), EC 2.3.1.41
   Acetyl-ACP + H+ + Malonyl-[acyl-carrier protein] -> acyl carrier protein + Acetoacetyl-ACP + CO2  (cytosol)
   Genes: ERR2221392.contigs.RAST.CDS.1282 and (ERR2221392.contigs.RAST.CDS.2333 or ERR2221392.contigs.RAST.CDS.1994)
   MetaNetX MNXR83172

54. 3-oxoacyl-[acyl-carrier-protein] reductase (n-C4:0) (3OAR40), EC 1.1.1.100
   Acetoacetyl-ACP + H+ + NADPH <-> (3R)-3-Hydroxyacyl-[acyl-carrier protein] + NADP+  (cytosol)
   Genes: ERR2221392.contigs.RAST.CDS.1993 or ERR2221392.contigs.RAST.CDS.2084
   MetaNetX MNXR74285

55. 10-methyl-trans-undec-2-enoyl-ACPNAD+ oxidoreductase (A-specific) (EAR10M11x), EC 1.3.1.9
   10-methyl-trans-undec-2-enoyl-ACP + H+ + NADH -> 10-methyl-undecanoyl-ACP + NAD+  (cytosol)
   Genes: ERR2221392.contigs.RAST.CDS.1324
   MetaNetX MNXR27722

56. 10-methyl-trans-dodec-2-enoyl-ACPNAD+ oxidoreductase (A-specific) (EAR10M12x), EC 1.3.1.9
   10-methyl-trans-dodec-2-enoyl-ACP + H+ + NADH -> 10-methyl-dodecanoyl-ACP + NAD+  (cytosol)
   Genes: ERR2221392.contigs.RAST.CDS.1324
   MetaNetX MNXR27710

57. 11-methyl-trans-dodec-2-enoyl-ACPNAD+ oxidoreductase (A-specific) (EAR11M12x), EC 1.3.1.9
   11-methyl-trans-dodec-2-enoyl-ACP + H+ + NADH -> 11-methyl-dodecanoyl-ACP + NAD+  (cytosol)
   Genes: ERR2221392.contigs.RAST.CDS.1324
   MetaNetX MNXR27716

58. enoyl-[acyl-carrier-protein] reductase (NADH) (n-C12:0) (EAR120x), EC 1.3.1.9
   H+ + NADH + trans-Dodec-2-enoyl-[acyl-carrier protein] -> Dodecanoyl-ACP (n-C12:0ACP) + NAD+  (cytosol)
   Genes: ERR2221392.contigs.RAST.CDS.1324
   MetaNetX MNXR68770

59. 12-methyl-trans-tridec-2-enoyl-ACPNAD+ oxidoreductase (A-specific) (EAR12M13x), EC 1.3.1.9
   12-methyl-trans-tridec-2-enoyl-ACP + H+ + NADH -> 12-methyl-tridecanoyl-ACP + NAD+  (cytosol)
   Genes: ERR2221392.contigs.RAST.CDS.1324
   MetaNetX MNXR27723

60. 12-methyl-trans-tetra-dec-2-enoyl-ACPNAD+ oxidoreductase (A-specific) (EAR12M14x), EC 1.3.1.9
   12-methyl-trans-tetra-dec-2-enoyl-ACP + H+ + NADH -> 12-methyl-tetra-decanoyl-ACP + NAD+  (cytosol)
   Genes: ERR2221392.contigs.RAST.CDS.1324
   MetaNetX MNXR27711

61. 13-methyl-trans-tetra-dec-2-enoyl-ACPNAD+ oxidoreductase (A-specific) (EAR13M14x), EC 1.3.1.9
   13-methyl-trans-tetra-dec-2-enoyl-ACP + H+ + NADH -> 13-methyl-tetra-decanoyl-ACP + NAD+  (cytosol)
   Genes: ERR2221392.contigs.RAST.CDS.1324
   MetaNetX MNXR27717

62. enoyl-[acyl-carrier-protein] reductase (NADH) (n-C14:0) (EAR140x), EC 1.3.1.9
   H+ + NADH + trans-Tetradec-2-enoyl-[acyl-carrier protein] -> Myristoyl-ACP (n-C14:0ACP) + NAD+  (cytosol)
   Genes: ERR2221392.contigs.RAST.CDS.1324
   MetaNetX MNXR68773

63. 14-methyl-trans-pentadec-2-enoyl-ACPNAD+ oxidoreductase (A-specific) (EAR14M15x), EC 1.3.1.9
   14-methyl-trans-pentadec-2-enoyl-ACP + H+ + NADH -> 14-methyl-pentadecanoyl-ACP + NAD+  (cytosol)
   Genes: ERR2221392.contigs.RAST.CDS.1324
   MetaNetX MNXR27724

64. 14-methyl-trans-hexa-dec-2-enoyl-ACPNAD+ oxidoreductase (A-specific) (EAR14M16x), EC 1.3.1.9
   14-methyl-trans-hexa-dec-2-enoyl-ACP + H+ + NADH -> 14-methyl-hexa-decanoyl-ACP + NAD+  (cytosol)
   Genes: ERR2221392.contigs.RAST.CDS.1324
   MetaNetX MNXR27712

65. 15-methyl-trans-hexa-dec-2-enoyl-ACPNAD+ oxidoreductase (A-specific) (EAR15M16x), EC 1.3.1.9
   15-methyl-trans-hexa-dec-2-enoyl-ACP + H+ + NADH -> 15-methyl-hexa-decanoyl-ACP + NAD+  (cytosol)
   Genes: ERR2221392.contigs.RAST.CDS.1324
   MetaNetX MNXR27718

66. enoyl-[acyl-carrier-protein] reductase (NADH) (n-C16:0) (EAR160x), EC 1.3.1.9
   H+ + NADH + trans-Hexadec-2-enoyl-[acyl-carrier protein] -> NAD+ + Palmitoyl-ACP (n-C16:0ACP)  (cytosol)
   Genes: ERR2221392.contigs.RAST.CDS.1324
   MetaNetX MNXR74372

67. enoyl-[acyl-carrier-protein] reductase (NADH) (n-C18:0) (EAR180x), EC 1.3.1.9
   H+ + NADH + trans-octadec-2-enoyl-[acyl-carrier protein] -> NAD+ + Octadecanoyl-ACP (n-C18:0ACP)  (cytosol)
   Genes: ERR2221392.contigs.RAST.CDS.1324
   MetaNetX MNXR27738

68. enoyl-[acyl-carrier-protein] reductase (NADH) (n-C4:0) (EAR40x), EC 1.3.1.9
   But-2-enoyl-[acyl-carrier protein] + H+ + NADH -> Butyryl-ACP (n-C4:0ACP) + NAD+  (cytosol)
   Genes: ERR2221392.contigs.RAST.CDS.1324

69. 4-methyl-trans-pent-2-enoyl-ACPNAD+ oxidoreductase (A-specific) (EAR4M5x), EC 1.3.1.9
   4-methyl-trans-pent-2-enoyl-ACP + H+ + NADH -> 4-methyl-pentanoyl-ACP + NAD+  (cytosol)
   Genes: ERR2221392.contigs.RAST.CDS.1324
   MetaNetX MNXR27719

70. 4-methyl-trans-hex-2-enoyl-ACPNAD+ oxidoreductase (A-specific) (EAR4M6x), EC 1.3.1.9
   4-methyl-trans-hex-2-enoyl-ACP + H+ + NADH -> 4-methyl-hexanoyl-ACP + NAD+  (cytosol)
   Genes: ERR2221392.contigs.RAST.CDS.1324
   MetaNetX MNXR27707

71. 5-methyl-trans-hex-2-enoyl-ACPNAD+ oxidoreductase (A-specific) (EAR5M6x), EC 1.3.1.9
   5-methyl-trans-hex-2-enoyl-ACP + H+ + NADH -> 5-methyl-hexanoyl-ACP + NAD+  (cytosol)
   Genes: ERR2221392.contigs.RAST.CDS.1324
   MetaNetX MNXR27713

72. enoyl-[acyl-carrier-protein] reductase (NADH) (n-C6:0) (EAR60x), EC 1.3.1.9
   H+ + NADH + trans-Hex-2-enoyl-[acyl-carrier protein] -> Hexanoyl-ACP (n-C6:0ACP) + NAD+  (cytosol)
   Genes: ERR2221392.contigs.RAST.CDS.1324
   MetaNetX MNXR68780

73. 6-methyl-trans-hept-2-enoyl-ACPNAD+ oxidoreductase (A-specific) (EAR6M7x), EC 1.3.1.9
   6-methyl-trans-hept-2-enoyl-ACP + H+ + NADH -> 6-methyl-heptanoyl-ACP + NAD+  (cytosol)
   Genes: ERR2221392.contigs.RAST.CDS.1324
   MetaNetX MNXR27720

74. 6-methyl-trans-oct-2-enoyl-ACPNAD+ oxidoreductase (A-specific) (EAR6M8x), EC 1.3.1.9
   6-methyl-trans-oct-2-enoyl-ACP + H+ + NADH -> 6-methyl-octanoyl-ACP + NAD+  (cytosol)
   Genes: ERR2221392.contigs.RAST.CDS.1324
   MetaNetX MNXR27708

75. 7-methyl-trans-oct-2-enoyl-ACPNAD+ oxidoreductase (A-specific) (EAR7M8x), EC 1.3.1.9
   7-methyl-trans-oct-2-enoyl-ACP + H+ + NADH -> 7-methyl-octanoyl-ACP + NAD+  (cytosol)
   Genes: ERR2221392.contigs.RAST.CDS.1324
   MetaNetX MNXR27714

76. enoyl-[acyl-carrier-protein] reductase (NADH) (n-C8:0) (EAR80x), EC 1.3.1.9
   H+ + NADH + trans-Oct-2-enoyl-[acyl-carrier protein] -> NAD+ + Octanoyl-ACP (n-C8:0ACP)  (cytosol)
   Genes: ERR2221392.contigs.RAST.CDS.1324
   MetaNetX MNXR68782

77. 8-methyl-trans-dec-2-enoyl-ACPNAD+ oxidoreductase (A-specific) (EAR8M10x), EC 1.3.1.9
   8-methyl-trans-dec-2-enoyl-ACP + H+ + NADH -> 8-methyl-decanoyl-ACP + NAD+  (cytosol)
   Genes: ERR2221392.contigs.RAST.CDS.1324
   MetaNetX MNXR27709

78. 8-methyl-trans-non-2-enoyl-ACPNAD+ oxidoreductase (A-specific) (EAR8M9x), EC 1.3.1.9
   8-methyl-trans-non-2-enoyl-ACP + H+ + NADH -> 8-methyl-nonanoyl-ACP + NAD+  (cytosol)
   Genes: ERR2221392.contigs.RAST.CDS.1324
   MetaNetX MNXR27721

79. 9-methyl-trans-dec-2-enoyl-ACPNAD+ oxidoreductase (A-specific) (EAR9M10x), EC 1.3.1.9
   9-methyl-trans-dec-2-enoyl-ACP + H+ + NADH -> 9-methyl-decanoyl-ACP + NAD+  (cytosol)
   Genes: ERR2221392.contigs.RAST.CDS.1324
   MetaNetX MNXR27715

80. Fatty-Acid- Coenzyme A Ligase (Tetradecanoate) (FACOAL140i), EC 6.2.1.3
   ATP + CoA + tetradecanoate (n-C14:0) -> AMP + Diphosphate + Tetradecanoyl-CoA (n-C14:0CoA)  (cytosol)
   Genes: ERR2221392.contigs.RAST.CDS.2170 or ERR2221392.contigs.RAST.CDS.2764 or ERR2221392.contigs.RAST.CDS.466

81. C160 Fatty Acid Activation (FACOAL160i), EC 6.2.1.3
   ATP + CoA + Hexadecanoate (n-C16:0) -> AMP + Palmitoyl-CoA (n-C16:0CoA) + Diphosphate  (cytosol)
   Genes: ERR2221392.contigs.RAST.CDS.466 or ERR2221392.contigs.RAST.CDS.2170 or ERR2221392.contigs.RAST.CDS.2764

82. Fatty-Acid- Coenzyme A Ligase (Hexadecenoate) (FACOAL161)
   ATP + CoA + Hexadecenoate (n-C16:1) <-> AMP + Hexadecenoyl-CoA (n-C16:1CoA) + Diphosphate  (cytosol)
   Genes: ERR2221392.contigs.RAST.CDS.466 or ERR2221392.contigs.RAST.CDS.2764 or ERR2221392.contigs.RAST.CDS.2170
   MetaNetX MNXR99156

83. C180 Fatty Acid Activation (FACOAL180i), EC 6.2.1.3
   ATP + CoA + octadecanoate (n-C18:0) -> AMP + Diphosphate + Stearoyl-CoA (n-C18:0CoA)  (cytosol)
   Genes: ERR2221392.contigs.RAST.CDS.2170 or ERR2221392.contigs.RAST.CDS.2764 or ERR2221392.contigs.RAST.CDS.466

84. C181 Fatty Acid Activation (FACOAL181i), EC 6.2.1.3
   ATP + CoA + octadecenoate (n-C18:1) -> AMP + Octadecenoyl-CoA (n-C18:1CoA) + Diphosphate  (cytosol)
   Genes: ERR2221392.contigs.RAST.CDS.466 or ERR2221392.contigs.RAST.CDS.2170 or ERR2221392.contigs.RAST.CDS.2764

85. fatty-acid--CoA ligase (ANTEISO15) (FACOALAI15), EC 6.2.1.3
   ATP + CoA + Fatty acid (Anteiso-C15:0) <-> fa4coa,Anteiso-C15:0 CoA Anteisopentadecanoyl-CoA + AMP + Diphosphate  (cytosol)
   Genes: ERR2221392.contigs.RAST.CDS.466 or ERR2221392.contigs.RAST.CDS.2170 or ERR2221392.contigs.RAST.CDS.2764
   MetaNetX MNXR27602

86. fatty-acid--CoA ligase (ISO14) (FACOALI14), EC 6.2.1.3
   ATP + CoA + Fatty acid (Iso-C14:0) <-> AMP + fa1coa,Iso-C14:0 CoA Isotetradecanoyl-CoA + Diphosphate  (cytosol)
   Genes: ERR2221392.contigs.RAST.CDS.466 or ERR2221392.contigs.RAST.CDS.2764 or ERR2221392.contigs.RAST.CDS.2170
   MetaNetX MNXR27601

87. fatty-acid--CoA ligase (ISO15) (FACOALI15), EC 6.2.1.3
   ATP + CoA + Fatty acid (Iso-C15:0) <-> AMP + fa3coa,Iso-C15:0 CoA Isopentadecanoyl-CoA + Diphosphate  (cytosol)
   Genes: ERR2221392.contigs.RAST.CDS.466 or ERR2221392.contigs.RAST.CDS.2170 or ERR2221392.contigs.RAST.CDS.2764
   MetaNetX MNXR27603

88. fatty-acid--CoA ligase (ISO16) (FACOALI16), EC 6.2.1.3
   ATP + CoA + Fatty acid (iso-C16:0) <-> AMP + fa6coa,Iso-C16:0 CoA Isohexadecanoyl-CoA + Diphosphate  (cytosol)
   Genes: ERR2221392.contigs.RAST.CDS.2170 or ERR2221392.contigs.RAST.CDS.2764 or ERR2221392.contigs.RAST.CDS.466
   MetaNetX MNXR27604

89. b-ketoacyl synthetase (Iso-C17:0) (KAS11), EC 2.3.1.41
   17 H+ + Isovaleryl-CoA + 6 Malonyl-CoA + 12 NADPH -> 6 CO2 + 7 CoA + Fatty acid (Iso-C17:0) + 5 H2O + 12 NADP+  (cytosol)

90. fatty-acid--CoA ligase (ISO17) (FACOALI17), EC 6.2.1.3
   ATP + CoA + Fatty acid (Iso-C17:0) <-> AMP + fa11coa, Iso-C17:0 CoA Isoheptadecanoyl-CoA + Diphosphate  (cytosol)
   Genes: ERR2221392.contigs.RAST.CDS.466 or ERR2221392.contigs.RAST.CDS.2764 or ERR2221392.contigs.RAST.CDS.2170
   MetaNetX MNXR27606

91. b-ketoacyl synthetase (Anteiso-C17:0) (KAS12), EC 2.3.1.41
   2-methylbutanoyl-CoA(4-) + 17 H+ + 6 Malonyl-CoA + 12 NADPH -> 6 CO2 + 7 CoA + Fatty acid (Anteiso-C17:0) + 5 H2O + 12 NADP+  (cytosol)

92. fatty-acid--CoA ligase (ANTEISO17) (FACOALAI17), EC 6.2.1.3
   ATP + CoA + Fatty acid (Anteiso-C17:0) <-> fa12coa,Anteiso-C17:0 CoA Anteisoheptadecanoyl-CoA + AMP + Diphosphate  (cytosol)
   Genes: ERR2221392.contigs.RAST.CDS.2170 or ERR2221392.contigs.RAST.CDS.2764 or ERR2221392.contigs.RAST.CDS.466
   MetaNetX MNXR27605

Genes: ERR2221392.contigs.RAST.CDS.1993, ERR2221392.contigs.RAST.CDS.2084, ERR2221392.contigs.RAST.CDS.2333, ERR2221392.contigs.RAST.CDS.1994, ERR2221392.contigs.RAST.CDS.1282, ERR2221392.contigs.RAST.CDS.1324, ERR2221392.contigs.RAST.CDS.2170, ERR2221392.contigs.RAST.CDS.2764, ERR2221392.contigs.RAST.CDS.466